One subsystem of 2702.518 (emmamglass/bacterialvaginosis_interactions), a genome-scale metabolic model of Gardnerella vaginalis: 3 reactions and 3 genes.
The model file names no subsystems; reactions are grouped by the subsystem or pathway that their identifiers have in BiGG, VMH, KEGG or MetaCyc, so a group may be only a fragment of its pathway.
Gene identifiers with a prefix, such as gvg:HMPREF0421_20896, appear to be sequence matches in KEGG and can belong to other species.

- Pyruvate + H+ + 2-Oxobutyrate <=> CO2 + 2-Aceto-2-hydroxybutanoate in the cytosol. Acetolactate Synthase (EC 2.2.1.6), encoded by gvg:HMPREF0421_20896.
- 2 Pyruvate + H+ => CO2 + (2S)-2-hydroxy-2-methyl-3-oxobutanoate in the cytosol. (S)-2-acetolactate pyruvate-lyase (carboxylating) (EC 2.2.1.6, 4.1.3.18), encoded by gvg:HMPREF0421_20896.
- Pyruvate + L-Valine <=> L-Alanine + 3-Methyl-2-oxobutanoate in the cytosol. Valine--Pyruvate Aminotransferase (EC 2.6.1.66), encoded by gvg:HMPREF0421_20798 or gvh:HMPREF9231_0108.

Genes: gvg:HMPREF0421_20896, gvg:HMPREF0421_20798, gvh:HMPREF9231_0108

Subsystem: Valine, leucine and isoleucine biosynthesis